Cardiolipin Biosynthesis CL(8:0/10:0/i-13:0/i-16:0) (SMP0306585)

Organism: Mus musculus
Category: Metabolite Pathway / Metabolic

Summary:
Cardiolipin (CL) is an important component of the inner mitochondrial membrane where it constitutes about 20% of the total lipid composition. It is essential for the optimal function of numerous enzymes that are involved in mitochondrial energy metabolism (Wikipedia). Cardiolipin biosynthesis occurs mainly in the mitochondria, but there also exists an alternative synthesis route for CDP-diacylglycerol that takes place in the endoplasmic reticulum. This second route may supplement this pathway. All membrane-localized enzymes are coloured dark green in the image. First, dihydroxyacetone phosphate (or glycerone phosphate) from glycolysis is used by the cytosolic enzyme glycerol-3-phosphate dehydrogenase [NAD(+)] to synthesize sn-glycerol 3-phosphate. Second, the mitochondrial outer membrane enzyme glycerol-3-phosphate acyltransferase esterifies an acyl-group to the sn-1 position of sn-glycerol 3-phosphate to form 1-acyl-sn-glycerol 3-phosphate (lysophosphatidic acid or LPA). Third, the enzyme 1-acyl-sn-glycerol-3-phosphate acyltransferase converts LPA into phosphatidic acid (PA or 1,2-diacyl-sn-glycerol 3-phosphate) by esterifying an acyl-group to the sn-2 position of the glycerol backbone. PA is then transferred to the inner mitochondrial membrane to continue cardiolipin synthesis. Fourth, magnesium-dependent phosphatidate cytidylyltransferase catalyzes the conversion of PA into CDP-diacylglycerol. Fifth, CDP-diacylglycerol--glycerol-3-phosphate 3-phosphatidyltransferase synthesizes phosphatidylglycerophosphate (PGP). Sixth, phosphatidylglycerophosphatase and protein-tyrosine phosphatase dephosphorylates PGP to form phosphatidylglycerol (PG). Last, cardiolipin synthase catalyzes the synthesis of cardiolipin by transferring a phosphatidyl group from a second CDP-diacylglycerol to PG. It requires a divalent metal cation cofactor.

References:
PMID 3027100, PMID 3755721, PMID 3015943, PMID 1721057, PMID 16682971, PMID 16141072